Biosynthesis of various plant secondary metabolites - Synechococcus sp. CC9605
KEGG pathway syd00999
Organism: Synechococcus sp. CC9605 (Prokaryotes > Bacteria > Cyanobacteriota > Synechococcus)
The steps and any description are KEGG's general ones. This genome's genes are matched to them by orthology.
Class: Metabolism > Biosynthesis of other secondary metabolites

[Reactions]
- L-Methionine => S-Adenosyl-L-methionine. Orthophosphate + Diphosphate + S-Adenosyl-L-methionine <=> ATP + L-Methionine + H2O (R00177, EC 2.5.1.6). Catalysed by S-adenosylmethionine synthetase: Syncc9605_0466.
- cis-beta-D-Glucosyl-2-hydroxycinnamate => cis-2-Hydroxycinnamate. cis-beta-D-Glucosyl-2-hydroxycinnamate + H2O <=> cis-2-Hydroxycinnamate + D-Glucose (R04998, EC 3.2.1.21). Catalysed by beta-glucosidase: Syncc9605_2351.
